Pathway: Toluene degradation - Methylorubrum extorquens PA1
KEGG pathway mex00623
Organism: Methylorubrum extorquens PA1 (Prokaryotes > Bacteria > Alphaproteobacteria > Methylorubrum)
Projected from a reference pathway through KEGG orthologs, so not all of it need apply to this organism.
Class: Metabolism > Xenobiotics biodegradation and metabolism

Reactions
* 3-Chloro-2-methyldienelactone => 3-Chloro-2-methylmaleylacetate. 3-Chloro-2-methyldienelactone + H2O <=> 3-Chloro-2-methylmaleylacetate (R09220, EC 3.1.1.45). Catalysed by carboxymethylenebutenolidase: Mext_1804.
* 2-Chloro-5-methyl-cis-dienelactone => 2-Chloro-5-methylmaleylacetate. 2-Chloro-5-methyl-cis-dienelactone + H2O <=> 2-Chloro-5-methylmaleylacetate (R09222, EC 3.1.1.45). Catalysed by carboxymethylenebutenolidase: Mext_1804.
